Pathway: Tyrosine metabolism - Pseudomonas putida ND6
KEGG pathway ppi00350
Organism: Pseudomonas putida ND6 (Prokaryotes > Bacteria > other Gammaproteobacteria > Pseudomonas)
The steps and any description are KEGG's general ones. This genome's genes are matched to them by orthology.
Class: Metabolism > Amino acid metabolism

Tyrosine degradation, tyrosine => homogentisate (module M00044, complete in this genome):
Step 1: L-Tyrosine <=> 3-(4-Hydroxyphenyl)pyruvate. L-Tyrosine + 2-Oxoglutarate <=> 3-(4-Hydroxyphenyl)pyruvate + L-Glutamate (R00734, EC 2.6.1.57, 2.6.1.9). Catalysed by histidinol-phosphate aminotransferase: YSA_07019; aromatic-amino-acid transaminase: YSA_00207, YSA_01878.
Step 2: 3-(4-Hydroxyphenyl)pyruvate => Homogentisate. 3-(4-Hydroxyphenyl)pyruvate + Oxygen <=> Homogentisate + CO2 (R02521, EC 1.13.11.27). Catalysed by 4-hydroxyphenylpyruvate dioxygenase: YSA_11254.
Step 3: Homogentisate => 4-Maleylacetoacetate. Homogentisate + Oxygen <=> 4-Maleylacetoacetate (R02519, EC 1.13.11.5). Catalysed by homogentisate 1,2-dioxygenase: YSA_03179.
Step 4: 4-Maleylacetoacetate <=> 4-Fumarylacetoacetate (R03181, EC 5.2.1.2). Catalysed by maleylacetoacetate isomerase: YSA_03176.
Step 5: 4-Fumarylacetoacetate => Acetoacetate + Fumarate. Acetoacetate + Fumarate <=> 4-Fumarylacetoacetate + H2O (R01364, EC 3.7.1.2). Catalysed by fumarylacetoacetase: YSA_03177.

Further reactions:
3,4-Dihydroxy-L-phenylalanine => Dopamine. 3,4-Dihydroxy-L-phenylalanine <=> Dopamine + CO2 (R02080, EC 4.1.1.28). Catalysed by aromatic-L-amino-acid/L-tryptophan decarboxylase: YSA_00462.
3,4-Dihydroxyphenylacetaldehyde => 3,4-Dihydroxyphenylacetate. 3,4-Dihydroxyphenylacetaldehyde + NAD+ + H2O <=> 3,4-Dihydroxyphenylacetate + NADH + H+ (R03300, EC 1.2.1.39). Catalysed by phenylacetaldehyde dehydrogenase: YSA_11302.
L-Tyrosine => Tyramine. L-Tyrosine <=> Tyramine + CO2 (R00736, EC 4.1.1.28). Catalysed by aromatic-L-amino-acid/L-tryptophan decarboxylase: YSA_00462.
Tyramine => 4-Hydroxyphenylacetaldehyde. Tyramine + H2O + Oxygen <=> 4-Hydroxyphenylacetaldehyde + Ammonia + Hydrogen peroxide (R02382, EC 1.4.3.21, 1.4.3.4). Catalysed by monoamine oxidase: YSA_04067; primary-amine oxidase: YSA_08839.
4-Hydroxyphenylacetaldehyde <=> 4-Hydroxyphenylacetate. 4-Hydroxyphenylacetaldehyde + NAD+ + H2O <=> 4-Hydroxyphenylacetate + NADH + H+ (R02695, EC 1.2.1.39). Catalysed by phenylacetaldehyde dehydrogenase: YSA_11302.
3-Fumarylpyruvate => Pyruvate + Fumarate. 3-Fumarylpyruvate + H2O <=> Fumarate + Pyruvate (R01085, EC 3.7.1.20). Catalysed by fumarylpyruvate hydrolase: YSA_02366.
4-Hydroxyphenylacetaldehyde => 4-Hydroxyphenylethanol. 4-Hydroxyphenylethanol + NAD+ <=> 4-Hydroxyphenylacetaldehyde + NADH + H+ (R04304, EC 1.1.1.90). Catalysed by aryl-alcohol dehydrogenase: areB (ND014).
Succinate semialdehyde => Succinate. Succinate semialdehyde + NAD+ + H2O <=> Succinate + NADH + H+ (R00713, EC 1.2.1.16). Catalysed by succinate-semialdehyde dehydrogenase / glutarate-semialdehyde dehydrogenase: YSA_05409.
Succinate semialdehyde => Succinate. Succinate semialdehyde + NADP+ + H2O <=> Succinate + NADPH + H+ (R00714, EC 1.2.1.16, 1.2.1.79). Catalysed by succinate-semialdehyde dehydrogenase / glutarate-semialdehyde dehydrogenase: YSA_05409.
Dopamine => 3,4-Dihydroxyphenylacetaldehyde. Dopamine + H2O + Oxygen <=> 3,4-Dihydroxyphenylacetaldehyde + Ammonia + Hydrogen peroxide (R04300, EC 1.4.3.21, 1.4.3.4). Catalysed by monoamine oxidase: YSA_04067; primary-amine oxidase: YSA_08839.
3-Methoxytyramine => 3-Methoxy-4-hydroxyphenylacetaldehyde. 3-Methoxytyramine + H2O + Oxygen <=> 3-Methoxy-4-hydroxyphenylacetaldehyde + Hydrogen peroxide + Ammonia (R04890, EC 1.4.3.4). Catalysed by monoamine oxidase: YSA_04067.
L-Noradrenaline => 3,4-Dihydroxymandelaldehyde. L-Noradrenaline + H2O + Oxygen <=> 3,4-Dihydroxymandelaldehyde + Ammonia + Hydrogen peroxide (R02532, EC 1.4.3.4). Catalysed by monoamine oxidase: YSA_04067.
L-Normetanephrine => 3-Methoxy-4-hydroxyphenylglycolaldehyde. L-Normetanephrine + H2O + Oxygen <=> 3-Methoxy-4-hydroxyphenylglycolaldehyde + Ammonia + Hydrogen peroxide (R04893, EC 1.4.3.4). Catalysed by monoamine oxidase: YSA_04067.
L-Adrenaline => 3,4-Dihydroxymandelaldehyde. L-Adrenaline + H2O + Oxygen <=> 3,4-Dihydroxymandelaldehyde + Methylamine + Hydrogen peroxide (R02919, EC 1.4.3.4). Catalysed by monoamine oxidase: YSA_04067.
L-Metanephrine => 3-Methoxy-4-hydroxyphenylglycolaldehyde. L-Metanephrine + H2O + Oxygen <=> 3-Methoxy-4-hydroxyphenylglycolaldehyde + Hydrogen peroxide + Methylamine (R04894, EC 1.4.3.4). Catalysed by monoamine oxidase: YSA_04067.
3,4-Dihydroxyphenylethyleneglycol <=> 3,4-Dihydroxymandelaldehyde. 3,4-Dihydroxyphenylethyleneglycol + NAD+ <=> 3,4-Dihydroxymandelaldehyde + NADH + H+ (R04880, EC 1.1.1.1). Catalysed by S-(hydroxymethyl)glutathione dehydrogenase / alcohol dehydrogenase: YSA_02538; alcohol dehydrogenase, propanol-preferring: YSA_09230.

Modules complete in this genome:
Tyrosine degradation, tyrosine => homogentisate (M00044)
